1505 (RamanLab/minRerouting): Nitrogen Metabolism
Organism: Escherichia coli str. K-12 substr. MG1655
17 reactions and 19 genes.

- H2O + Allantoin → H+ + Allantoate in the cytosol. Allantoinase (EC 3.5.2.5), encoded by allB [b0512].
- 2 H+ + H2O + Allantoate → Ammonium + S-ureidoglycine + CO2 in the cytosol. Allantoate amidinohydrolase, encoded by allC [b0516].
- H2O + S-ureidoglycine → Ammonium + (-)-Ureidoglycolate in the cytosol. Ureidoglycine aminohydrolase, encoded by allE [b0515].
- 2 H+ + H2O + (-)-Ureidoglycolate → Glyoxylate + 2 Ammonium + CO2 in the cytosol. Ureidoglycolate hydrolase (EC 3.5.1.116, 3.5.3.19), encoded by allA [b0505].
- 3 H+ + Cyanate + Bicarbonate → Ammonium + 2 CO2 in the cytosol. Cyanate aminohydrolase (EC 4.2.1.104), encoded by cynS [b0340].
- Ammonium + ATP + CO2 ⇌ 2 H+ + ADP + Carbamoyl phosphate in the cytosol. Carbamate kinase (EC 2.7.2.2), encoded by ybcF [b0521].
- Ubiquinol-8 [cytosol] + Nitrate [periplasm] → H2O [periplasm] + Nitrite [periplasm] + Ubiquinone-8 [cytosol]. Nitrate reductase (Ubiquinol-8), encoded by napG [b2205] and napC [b2202] and napH [b2204] and (napA [b2206] and napB [b2203]).
- 2 H+ [periplasm] + Nitrite [periplasm] + 3 Menaquinol 8 [cytosol] → 2 H2O [periplasm] + Ammonium [periplasm] + 3 Menaquinone 8 [cytosol]. Nitrite Reductase (Menaquinole-8, periplasm), encoded by nrfA [b4070] and nrfB [b4071] and nrfC [b4072] and nrfD [b4073].
- 2 H+ [periplasm] + Nitrite [periplasm] + 3 Ubiquinol-8 [cytosol] → 2 H2O [periplasm] + Ammonium [periplasm] + 3 Ubiquinone-8 [cytosol]. Nitrite Reductase (Ubiquinole-8, periplasm), encoded by nrfA [b4070] and nrfB [b4071] and nrfC [b4072] and nrfD [b4073].
- Menaquinol 8 [cytosol] + Nitrate [periplasm] → H2O [periplasm] + Nitrite [periplasm] + Menaquinone 8 [cytosol]. Nitrate reductase (Menaquinol-8) (periplasm) (EC 1.7.99.4), encoded by (napA [b2206] and napB [b2203]) and napC [b2202].
- 2 O2 + 2 Nitric oxide + NADPH → H+ + NADP+ + 2 Nitrate in the cytosol. Nitric oxide dioxygenase (EC 1.14.12.17), encoded by hmp [b2552].
- 2 O2 + 2 Nitric oxide + NADH → H+ + NAD+ + 2 Nitrate in the cytosol. Nitric oxide dioxygenase (EC 1.14.12.17), encoded by hmp [b2552].
- H+ + 2 Nitric oxide + NADH → NAD+ + Nitrous oxide + H2O in the cytosol. NADH:flavorubredoxin oxidoreductase (EC 1.7.1.14), encoded by norW [b2711] and norV [b2710].
- H2O + O2 + Dopamine → Ammonium + 3,4-Dihydroxyphenylacetaldehyde + Hydrogen peroxide in the periplasm. 4-(2-Aminoethyl)-1,2-benzenediol:oxygen oxidoreductase(deaminating)(flavin-containing) (EC 1.4.3.21, 1.4.3.4, 1.4.9.2), encoded by tynA [b1386].
- H2O + O2 + Tyramine → Ammonium + Hydrogen peroxide + 4-Hydroxyphenylacetaldehyde in the periplasm. Tyramine:oxygen oxidoreductase(deaminating)(flavin-containing) (periplasm) (EC 1.4.3.21, 1.4.3.22, 1.4.3.4), encoded by tynA [b1386].
- Phenethylamine + H2O + O2 → Ammonium + Phenylacetaldehyde + Hydrogen peroxide in the periplasm. Phenethylamine oxidase (EC 1.4.3.21, 1.4.3.22, 1.4.3.4), encoded by tynA [b1386].
- Phosphate + Oxalureate → Oxamate + Carbamoyl phosphate in the cytosol. Oxamate transcarbamoylase (EC 2.1.3.5), no gene assigned.